1946334.0 (lanl/friendlyNets): Ubiquinone and other terpenoid-quinone biosynthesis
Organism: Chthonomonas sp. UBA2387
15 reactions and 5 genes.
The model file names no subsystems; reactions are grouped by the subsystem or pathway that their identifiers have in BiGG, VMH, KEGG or MetaCyc, so a group may be only a fragment of its pathway.

1. L-Tyrosine:2-oxoglutarate aminotransferase, EC 2.6.1.1, 2.6.1.5, 2.6.1.57
   2-Oxoglutarate + L-Tyrosine <=> L-Glutamate + p-hydroxyphenylpyruvate  (cytosol)
   Genes: MBL8048892.1 or MBL8047060.1

2. 4-Hydroxyphenylpyruvate:oxygen oxidoreductase (hydroxylating,decarboxylating), EC 1.13.11.27
   O2 + p-hydroxyphenylpyruvate => CO2 + Homogentisate  (cytosol)
   Genes: MBL8048176.1

3. dehypoxanthine futalosine:S-adenosyl-L-methionine oxidoreductase (cyclizing), EC 1.21.98.1, 1.21.99.2
   Dehypoxanthine futalosine + S-Adenosyl-L-methionine <=> Cyclic de-hypoxanthine futalosine + L-Methionine + H+ + 5'-Deoxyadenosine  (cytosol)
   Genes: MBL8047781.1

4. S-adenosyl-L-methionine:3-[(1-carboxyvinyl)-oxy]benzoate adenosyltransferase (bicarbonate-hydrolysing, 6-amino-6-deoxyfutalosine-forming), EC 2.5.1.120
   3-[(1-Carboxyethenyl)oxy]benzoic acid + H2O + S-Adenosyl-L-methionine <=> 3-{3-[(2R,3S,4R,5R)-5-(6-amino-9H-purin-9-yl)-3,4-dihydroxytetrahydrofuran-2-yl]propanoyl}benzoate + L-Methionine + H+ + H2CO3  (cytosol)
   Genes: MBL8049396.1

5. chorismate pyruvate-lyase (4-hydroxybenzoate-forming), EC 4.1.3.40
   Chorismate => 4-Hydroxybenzoate + Pyruvate  (cytosol)

6. all-trans-octaprenyl-diphosphate:4-hydroxybenzoate 3-octaprenyltransferase, EC 2.5.1.-, 2.5.1.39
   4-Hydroxybenzoate + Farnesylfarnesylgeraniol => 3-Octaprenyl-4-hydroxybenzoate + PPi + H+  (cytosol)

7. Chorismate hydroxymutase, EC 5.4.4.2, 5.4.99.6
   Chorismate => Isochorismate  (cytosol)

8. 2-succinyl-5-enolpyruvyl-6-hydroxy-3-cyclohexene-1-carboxylate synthase, EC 2.2.1.9
   Isochorismate + 2-Oxoglutarate + H+ => CO2 + 2-Succinyl-5-enolpyruvyl-6-hydroxy-3-cyclohexene-1-carboxylate  (cytosol)

9. 2-succinyl-6-hydroxy-2,4-cyclohexadiene-1-carboxylate synthase, EC 4.2.99.20
   2-Succinyl-5-enolpyruvyl-6-hydroxy-3-cyclohexene-1-carboxylate => SHCHC + Pyruvate  (cytosol)

10. (1R,6R)-6-hydroxy-2-succinylcyclohexa-2,4-diene-1-carboxylate hydrolyase (2-succinylbenzoate-forming), EC 4.2.1.113
   SHCHC => H2O + Succinylbenzoate  (cytosol)

11. O-Succinylbenzoate:CoA ligase (AMP-forming), EC 6.2.1.26
   Succinylbenzoate + ATP + CoA => PPi + AMP + H+ + Succinylbenzoyl-CoA  (cytosol)

12. rxn03396, EC 1.14.13.-
   2-Octaprenyl-6-methoxyphenol + NADPH + O2 => H2O + NADP + H+ + 2-Octaprenyl-6-methoxy-1,4-benzoquinone  (cytosol)

13. rxn03397_c0, EC 2.1.1.201
   2-Octaprenyl-6-methoxy-1,4-benzoquinone + S-Adenosyl-L-methionine => 2-Octaprenyl-3-methyl-6-methoxy-1,4-benzoquinone + S-Adenosyl-homocysteine + H+  (cytosol)

14. 2-Octaprenyl-3-methyl-6-methoxy-1,4-benzoquinone ,NADPH2:oxygen oxidoreductase, EC 1.14.13.-
   NADPH + O2 + H+ + 2-Octaprenyl-3-methyl-6-methoxy-1,4-benzoquinone => 2-Octaprenyl-3-methyl-5-hydroxy-6-methoxy-1,4-benzoquinone + H2O + NADP  (cytosol)

15. R08588, EC 1.21.-.-
   Dehypoxanthine futalosine => 2 H+ + Cyclic de-hypoxanthine futalosine  (cytosol)